AGORA2 Escherichia coli KTE188: Heme synthesis
Organism: Escherichia coli KTE188
9 reactions and 11 genes.

reaction | equation | compartment | EC | gene rule | PMID
Ferrochelatase, Cytosol | Fe2+ + Protoporphyrin → 2 H+ + Protoheme | cytosol | - | A13M_RS19840 | -
Heme O synthase | Farnesyl diphosphate + H2O + Protoheme → Heme O + Diphosphate | cytosol | 2.5.1.- | A13M_RS20070 | -
glutamate-1-semialdehyde aminotransferase | L-Glutamate 1-semialdehyde ⇌ 5-Amino-4-oxopentanoate | cytosol | 5.4.3.8 | A13M_RS21730 | -
Porphobilinogen Synthase | 2 5-Amino-4-oxopentanoate → 2 H2O + H+ + Porphobilinogen | cytosol | 4.2.1.24 | A13M_RS20335 | -
Hydroxymethylbilane Synthase | H2O + 4 Porphobilinogen → Hydroxymethylbilane + 4 Ammonium | cytosol | 2.5.1.61, 4.3.1.8 | A13M_RS02010 | -
Uroporphyrinogen-Iii Synthase | Hydroxymethylbilane → H2O + Uroporphyrinogen III | cytosol | 4.2.1.75 | (A13M_RS02015 or WP_000026030.1) or (A13M_RS20435 or WP_001275885.1) | -
Uroporphyrinogen Decarboxylase (Uroporphyrinogen Iii) | 4 H+ + Uroporphyrinogen III → 4 CO2 + Coproporphyrinogen III | cytosol | 4.1.1.37 | A13M_RS00955 | -
Coproporphyrinogen Oxidase (O2 Required) | Coproporphyrinogen III + 2 H+ + O2 → 2 CO2 + 2 H2O + Protoporphyrinogen IX | cytosol | 1.3.3.3 | A13M_RS09750 | -
uroporphyrinogen decarboxylase (uroporphyrinogen I) | UroporphyrinogenI + 4 H+ → 4 CO2 + Coproporphyrinogen I | cytosol | 4.1.1.37 | A13M_RS00955 | -

Genes: A13M_RS09750, A13M_RS19840, A13M_RS21730, A13M_RS20070, A13M_RS02010, A13M_RS20335, A13M_RS02015, WP_000026030.1, A13M_RS20435, WP_001275885.1, A13M_RS00955